Pentose phosphate pathway in Oceanobacillus iheyensis (strain DSM 14371 / JCM 11309 / KCTC 3954 / HTE831)
Subsystem of Path2Models BMID000000140935, a genome-scale metabolic model of Oceanobacillus iheyensis (strain DSM 14371 / JCM 11309 / KCTC 3954 / HTE831). It holds 34 reactions and 64 genes.
The model assigns no subsystems; reactions are grouped by the KEGG pathway of their KEGG reaction, so a group may be only a fragment of its pathway. Arrows are two-way because the pipeline did not curate directions.

- D-fructofuranose 1,6-bisphosphate(4-) <=> D-glyceraldehyde 3-phosphate + glycerone phosphate in the intracellular. D-fructose-1,6-bisphosphate D-glyceraldehyde-3-phosphate-lyase (glycerone-phosphate-forming) (EC 4.1.2.13), encoded by OB3005 or OB3245 or MetaCyc_GI2A_3094_MONOMER or MetaCyc_GI2A_3334_MONOMER.
- pyruvate + D-glyceraldehyde 3-phosphate <=> 2-dehydro-3-deoxy-6-phosphonato-D-gluconate(3-) in the intracellular. 2-dehydro-3-deoxy-D-gluconate-6-phosphate D-glyceraldehyde-3-phosphate-lyase (EC 4.1.2.-, 4.1.2.14), encoded by OB2214 or OB2703 or MetaCyc_GI2A_2295_MONOMER or MetaCyc_GI2A_2790_MONOMER.
- H(+) + 2-dehydro-3-deoxy-6-phosphonato-D-gluconate(3-) + ADP <=> ATP + 2-dehydro-3-deoxy-D-gluconate in the intracellular. ATP:2-dehydro-3-deoxy-D-gluconate 6-phosphotransferase (EC 2.7.1.45), encoded by OB2213 or OB2698 or OB3202 or MetaCyc_GI2A_2785_MONOMER or MetaCyc_GI2A_2294_MONOMER or MetaCyc_GI2A_3291_MONOMER.
- H2O + 2-dehydro-3-deoxy-6-phosphonato-D-gluconate(3-) <=> 6-phosphonatooxy-D-gluconate in the intracellular. 6-Phospho-D-gluconate hydro-lyase(2-dehydro-3-deoxy-6-phospho-D-gluconate-forming) (EC 4.2.1.12), encoded by MetaCyc_GI2A_2710_MONOMER.
- CO(2) + D-ribulose 5-phosphate(2-) + NADPH <=> 6-phosphonatooxy-D-gluconate + NADP(+) in the intracellular. 6-phospho-D-gluconate:NADP+ 2-oxidoreductase (decarboxylating) (EC 1.1.1.-, 1.1.1.44), encoded by OB0185 or OB3187 or MetaCyc_GI2A_215_MONOMER or MetaCyc_GI2A_3276_MONOMER.
- H2O + 6-O-phosphono-D-glucono-1,5-lactone <=> H(+) + 6-phosphonatooxy-D-gluconate in the intracellular. 6-Phospho-D-glucono-1,5-lactone lactonohydrolase (EC 3.1.1.31), encoded by OB1355 or MetaCyc_GI2A_3028_MONOMER.
- H(+) + 6-phosphonatooxy-D-gluconate + ADP <=> ATP + D-gluconate in the intracellular. ATP:D-Gluconate 6-phosphotransferase (EC 2.7.1.12), encoded by OB3189 or MetaCyc_GI2A_3278_MONOMER.
- H(+) + 2-dehydro-D-gluconate + NADPH <=> D-gluconate + NADP(+) in the intracellular. D-gluconate:NADP+ 2-oxidoreductase (EC 1.1.1.215), encoded by OB2848 or MetaCyc_GI2A_2938_MONOMER.
- H(+) + D-gluconate + FAD <=> H(+) + FADH2 + 2-dehydro-D-gluconate in the intracellular. D-Gluconate:(acceptor) 2-oxidoreductase (EC 1.1.99.3), encoded by OB2848.
- H2O + D-glucono-1,5-lactone <=> H(+) + D-gluconate in the intracellular. D-Glucono-1,5-lactone lactonohydrolase (EC 3.1.1.17), no gene assigned.
- H(+) + 6-O-phosphono-D-glucono-1,5-lactone + NADPH <=> NADP(+) + beta-D-glucose 6-phosphate(2-) in the intracellular. D-glucose-6-phosphate:NADP+ 1-oxidoreductase (EC 1.1.1.49), encoded by OB2938 or MetaCyc_GI2A_3028_MONOMER.
- alpha-D-glucose 6-phosphate(2-) <=> beta-D-glucose 6-phosphate(2-) in the intracellular. alpha-D-Glucose 6-phosphate ketol-isomerase (EC 5.1.3.15, 5.3.1.9), encoded by OB2336.
- H(+) + D-glucono-1,5-lactone + NADPH <=> beta-D-glucose + NADP(+) in the intracellular. beta-D-Glucose:NADP+ 1-oxoreductase (EC 1.1.1.119, 1.1.1.47), encoded by OB3183 or MetaCyc_GI2A_3272_MONOMER.
- H(+) + NADH(2-) + D-glucono-1,5-lactone <=> beta-D-glucose + NAD(+) in the intracellular. beta-D-Glucose:NAD+ 1-oxoreductase (EC 1.1.1.118, 1.1.1.47), encoded by OB3183.
- beta-D-glucose + dioxygen <=> hydrogen peroxide + D-glucono-1,5-lactone in the intracellular. beta-D-Glucose:oxygen 1-oxidoreductase (EC 1.1.3.4, 1.1.3.5), encoded by OB3183.
- D-glyceraldehyde 3-phosphate + acetaldehyde <=> 2-deoxy-D-ribofuranose 5-phosphate(2-) in the intracellular. 2-deoxy-D-ribose-5-phosphate acetaldehyde-lyase (D-glyceraldehyde-3-phosphate-forming) (EC 4.1.2.4), encoded by OB1963 or OB2751 or MetaCyc_GI2A_2045_MONOMER or MetaCyc_GI2A_2838_MONOMER.
- H(+) + 2-deoxy-D-ribofuranose 5-phosphate(2-) + ADP <=> ATP + Deoxyribose in the intracellular. R02750 (EC 2.7.1.15), encoded by OB2576.
- 2-deoxy-alpha-D-ribose 1-phosphate(2-) <=> 2-deoxy-D-ribofuranose 5-phosphate(2-) in the intracellular. 2-deoxy-D-ribose 1-phosphate 1,5-phosphomutase (EC 5.4.2.7), encoded by OB1846 or MetaCyc_GI2A_1921_MONOMER.
- sedoheptulose 7-phosphate(2-) + D-glyceraldehyde 3-phosphate <=> D-xylulose 5-phosphate(2-) + D-ribose 5-phosphate in the intracellular. Sedoheptulose-7-phosphate:D-glyceraldehyde-3-phosphate glycolaldehyde transferase (EC 2.2.1.1), encoded by OB1672 or MetaCyc_GI2A_1751_MONOMER.
- H(+) + AMP + 5-phosphoribosyl diphosphate <=> ATP + D-ribose 5-phosphate in the intracellular. ATP:D-ribose-5-phosphate diphosphotransferase (EC 2.7.6.1), encoded by OB0059 or MetaCyc_GI2A_61_MONOMER.
- alpha-D-ribose 1-phosphate(2-) <=> D-ribose 5-phosphate in the intracellular. D-Ribose 1,5-phosphomutase (EC 5.4.2.2, 5.4.2.7), encoded by OB1846 or OB3037 or MetaCyc_GI2A_1921_MONOMER.
- H(+) + ADP + D-ribose 5-phosphate <=> ATP + beta-D-ribose in the intracellular. ATP:D-ribose 5-phosphotransferase (EC 2.7.1.15), encoded by OB2576.
- D-ribulose 5-phosphate(2-) <=> D-ribose 5-phosphate in the intracellular. D-ribose-5-phosphate aldose-ketose-isomerase (EC 5.3.1.20, 5.3.1.6), encoded by OB2609 or OB2699 or MetaCyc_GI2A_2786_MONOMER or MetaCyc_GI2A_2695_MONOMER.
- D-xylulose 5-phosphate(2-) <=> D-ribulose 5-phosphate(2-) in the intracellular. D-Ribulose-5-phosphate 3-epimerase (EC 5.1.3.1), encoded by OB1511 or MetaCyc_GI2A_1589_MONOMER.
- D-ribulose 5-phosphate(2-) + formaldehyde <=> D-arabino-hex-3-ulose 6-phosphate(2-) in the intracellular. D-arabino-hex-3-ulose-6-phosphate formaldehyde-lyase (D-ribulose-5-phosphate-forming) (EC 4.1.2.-, 4.1.2.43), encoded by OB2806 or MetaCyc_GI2A_2784_MONOMER or MetaCyc_GI2A_2895_MONOMER.
- beta-D-fructofuranose 6-phosphate(2-) <=> D-arabino-hex-3-ulose 6-phosphate(2-) in the intracellular. D-arabino-hex-3-ulose-6-phosphate isomerase (EC 5.3.1.27), encoded by OB2704 or OB2807 or MetaCyc_GI2A_2896_MONOMER.
- D-xylulose 5-phosphate(2-) + D-erythrose 4-phosphate(2-) <=> D-glyceraldehyde 3-phosphate + beta-D-fructofuranose 6-phosphate(2-) in the intracellular. D-Fructose 6-phosphate:D-glyceraldehyde-3-phosphate glycolaldehyde transferase (EC 2.2.1.1), encoded by OB1672 or MetaCyc_GI2A_1751_MONOMER.
- D-erythrose 4-phosphate(2-) + beta-D-fructofuranose 6-phosphate(2-) <=> sedoheptulose 7-phosphate(2-) + D-glyceraldehyde 3-phosphate in the intracellular. sedoheptulose-7-phosphate:D-glyceraldehyde-3-phosphate glyceronetransferase (EC 2.2.1.2), encoded by OB3004 or MetaCyc_GI2A_3093_MONOMER.
- H2O + acetyl phosphate(2-) + D-glyceraldehyde 3-phosphate <=> D-xylulose 5-phosphate(2-) + phosphate in the intracellular. D-Xylulose 5-phosphate D-glyceraldehyde-3-phosphate-lyase (adding phosphate; acetyl-phosphate-forming) (EC 4.1.2.22, 4.1.2.9), no gene assigned.
- H(+) + D-fructofuranose 1,6-bisphosphate(4-) + ADP <=> ATP + beta-D-fructofuranose 6-phosphate(2-) in the intracellular. ATP:D-fructose-6-phosphate 1-phosphotransferase (EC 2.7.1.11), encoded by OB2172 or OB2859 or OB3002 or MetaCyc_GI2A_2253_MONOMER.
- H2O + D-fructofuranose 1,6-bisphosphate(4-) <=> beta-D-fructofuranose 6-phosphate(2-) + phosphate in the intracellular. D-Fructose-1,6-bisphosphate 1-phosphohydrolase (EC 3.1.3.11), encoded by OB2859 or OB3002 or OB2172 or MetaCyc_GI2A_2949_MONOMER or MetaCyc_GI2A_3091_MONOMER.
- beta-D-fructofuranose 6-phosphate(2-) <=> alpha-D-glucose 6-phosphate(2-) in the intracellular. alpha-D-Glucose 6-phosphate ketol-isomerase (EC 5.3.1.9), encoded by OB2336 or MetaCyc_GI2A_2419_MONOMER.
- H(+) + AMP + D-fructofuranose 1,6-bisphosphate(4-) <=> ADP + beta-D-fructofuranose 6-phosphate(2-) in the intracellular. ADP:D-fructose-6-phosphate 1-phosphotransferase (EC 2.7.1.146), encoded by OB2172 or OB2859 or OB3002.
- H(+) + 2-phospho-D-glycerate + ADP <=> D-glycerate + ATP in the intracellular. ATP:(R)-glycerate 2-phosphotransferase (EC 2.7.1.165, 2.7.1.31), encoded by MetaCyc_GI2A_325_MONOMER or MetaCyc_GI2A_2875_MONOMER.